Geraniol degradation in an organism or community that the file does not name
Subsystem of FNED7-bin-1_model_KBase_model (celawson87/reverseEcology), a genome-scale metabolic model of an organism or community that the file does not name. It holds 4 reactions and 3 genes.
The model file names no subsystems; reactions are grouped by the subsystem or pathway that their identifiers have in BiGG, VMH, KEGG or MetaCyc, so a group may be only a fragment of its pathway.

1. rxn07875 (rxn07875_c0), EC 1.2.1.-, 1.2.1.86
   H2O + NAD + Geranial ⇌ NADH + 2 H+ + Geranic acid  (cytosol_0)
   Genes: FNED7-bin-1.genome.CDS.2425 or FNED7-bin-1.genome.CDS.2413

2. rxn07876 (rxn07876_c0), EC 1.2.1.-
   H2O + NAD + (R)-(+)-Citronellal ⇌ NADH + 2 H+ + Citronellate  (cytosol_0)
   Genes: FNED7-bin-1.genome.CDS.2425 or FNED7-bin-1.genome.CDS.2413

3. rxn07885 (rxn07885_c0), EC 1.2.1.-
   H2O + NAD + (S)-(-)-Citronellal ⇌ NADH + 2 H+ + Citronellate  (cytosol_0)
   Genes: FNED7-bin-1.genome.CDS.2425 or FNED7-bin-1.genome.CDS.2413

4. 3-hydroxy-5-methylhex-4-enoyl-CoA:NAD+ oxidoreductase (rxn07883_c0), EC 1.1.1.35
   NAD + 3-Hydroxy-5-methylhex-4-enoyl-CoA ⇌ NADH + H+ + 5-Methyl-3-oxo-4-hexenoyl-CoA  (cytosol_0)
   Genes: FNED7-bin-1.genome.CDS.2951

Genes: FNED7-bin-1.genome.CDS.2425, FNED7-bin-1.genome.CDS.2413, FNED7-bin-1.genome.CDS.2951